One subsystem of AGORA2 Yersinia enterocolitica subsp palearctica 105 5Rr, a genome-scale metabolic model of Yersinia enterocolitica subsp palearctica 105 5Rr, version 2.01: 29 reactions and 52 genes.

reaction | equation | compartment | EC | gene rule | PMID
S-(2-Hydroxyacyl)glutathione hydrolase | H2O + S-(2-Hydroxyacyl)glutathione <-> 2-Hydroxy carboxylate + Reduced glutathione | cytosol | - | WP_005157100.1 | -
Lactoylglutathione Lyase | Reduced glutathione + methylglyoxal -> (R)-S-lactoylglutathionate(1-) | cytosol | 4.4.1.5 | YE105_RS10760 or WP_005165939.1 | -
Hydroxyacylglutathione Hydrolase | H2O + (R)-S-lactoylglutathionate(1-) -> Reduced glutathione + H+ + D-lactate | cytosol | 3.1.2.6 | (WP_005164359.1 or YE105_RS16630) or WP_005157100.1 | -
D-Lactate dehydrogenase irreversible | 2 Ferricytochrome c + D-lactate -> 2 Ferrocytochrome C + 2 H+ + Pyruvate | cytosol | 1.1.2.4, 1.1.2.5 | YE105_RS11025 or WP_013649565.1 or YE105_RS07365 | -
2-aceto-2-hydroxybutanoate synthase | 2-Oxobutanoate + H+ + Pyruvate -> (S)-2-Aceto-2-hydroxybutanoate + CO2 | cytosol | 2.2.1.6 | WP_013650575.1 or WP_013649889.1 | -
acetylenedicarboxylate carboxy-lyase (pyruvate-forming) | Acetylenedicarboxylate + H2O + H+ <-> CO2 + Pyruvate | cytosol | - | WP_005157727.1 | -
D-Lactate Dehydrogenase | D-lactate + NAD+ <-> H+ + NADH + Pyruvate | cytosol | 1.1.1.28 | (WP_013649565.1 or YE105_RS07365 or YE105_RS11025) or (YE105_RS07365 or WP_013649565.1 or YE105_RS11025) | -
pyruvate formate lyase | CoA + Pyruvate -> Acetyl-CoA + Formate | cytosol | 2.3.1.54 | (YE105_RS03445 or YE105_RS16245 or YE105_RS13660 or YE105_RS01995) or (YE105_RS13665 or YE105_RS03440) | -
acetaldehyde dehydrogenase (acetylating) | Acetaldehyde + CoA + NAD+ <-> Acetyl-CoA + H+ + NADH | cytosol | 1.2.1.10 | YE105_RS12035 | -
Acetyl-CoA:carbon-dioxide ligase (ADP-forming) | Acetyl-CoA + Carboxybiotin-carboxyl-carrier protein -> Holocarboxylase (biotin covalent bound to Lys residue of apoC) + Malonyl-CoA | cytosol | 6.4.1.2 | YE105_RS14720 and YE105_RS05210 | -
Pyruvate-flavodoxin oxidoreductase (EC 1.2.7.-) | Acetyl-CoA + CO2 + Reduced ferredoxin <-> CoA + Oxidized ferredoxin + H+ + Pyruvate | cytosol | 1.2.7.1 | YE105_RS11005 | -
pyruvate oxidase | H2O + Pyruvate + Ubiquinone-8 -> Acetate + CO2 + Ubiquinol-8 | cytosol | 1.2.2.2 | YE105_RS13780 | -
acetate kinase | Acetate + ATP <-> Acetyl phosphate + ADP | cytosol | 2.7.2.1 | YE105_RS01990 or WP_013649637.1 or WP_005159186.1 or YE105_RS14615 | -
acylphosphatase (2) | Acetyl phosphate + H2O -> Acetate + H+ + phosphate | cytosol | 3.6.1.7 | YE105_RS13355 | -
phosphotransacetylase | Acetyl-CoA + phosphate <-> Acetyl phosphate + CoA | cytosol | 2.3.1.8 | YE105_RS14620 or WP_005159185.1 | -
pyruvate decarboxylase | H+ + Pyruvate -> Acetaldehyde + CO2 | cytosol | 4.1.1.1 | YE105_RS15240 or YE105_RS15240 | -
pyruvate oxidase | H+ + O2 + phosphate + Pyruvate -> Acetyl phosphate + CO2 + Hydrogen peroxide | cytosol | 1.2.3.3 | WP_013650106.1 | -
D-lactate dehydrogenase | D-lactate + Ubiquinone-8 -> Pyruvate + Ubiquinol-8 | cytosol | 1.1.2.4 | WP_013649565.1 or YE105_RS07365 or YE105_RS11025 | -
aldehyde dehydrogenase (aminoacetaldehyde, nad[c]) | Aminoacetaldehyde + H2O + NAD+ <-> Glycine + 2 H+ + NADH | cytosol | 1.2.1.3 | WP_005162909.1 or WP_013649642.1 | -
(R)-Acetoin racemase | (R)-Acetoin <-> (S)-Acetoin | cytosol | - | YE105_RS19280 or WP_005159708.1 | -
2-Oxogluterate synthase | CO2 + NADH + Succinyl-CoA -> 2-Oxoglutarate + CoA + NAD+ | cytosol | 1.2.4.2, 1.8.1.4, 2.3.1.61 | YE105_RS06850 or YE105_RS06855 or WP_013650192.1 | -
alcohol dehydrogenase (glycerol) | D-Glyceraldehyde + H+ + NADH <-> Glycerol + NAD+ | cytosol | 1.1.1.1 | YE105_RS17955 or WP_005159767.1 or YE105_RS12035 | -
2-Hydroxyethylenedicarboxylate hydro-lyase | enol-Oxaloacetate <-> Acetylenedicarboxylate + H2O | cytosol | - | WP_005157727.1 | -
S lactate acetaldehyde lyase formate forming | L-lactate -> Acetaldehyde + Formate | cytosol | - | YE105_RS13895 or YE105_RS03090 | -
Malic Enzyme (NADP) | L-malate + NADP+ -> CO2 + NADPH + Pyruvate | cytosol | 1.1.1.40 | YE105_RS15465 | -
Dihydroxyacetone phosphotransferase | glycerone + Phosphoenolpyruvate -> Dihydroxyacetone phosphate + Pyruvate | cytosol | 2.7.1.121 | YE105_RS02940 or YE105_RS02940 or YE105_RS02940 or YE105_RS02935 or YE105_RS02940 or YE105_RS02930 | -
Methylglyoxal Synthase | Dihydroxyacetone phosphate -> methylglyoxal + phosphate | cytosol | 4.2.3.3 | WP_005160079.1 or YE105_RS13390 | -
phosphoenolpyruvate carboxylase | CO2 + H2O + Phosphoenolpyruvate -> H+ + Oxaloacetate + phosphate | cytosol | 4.1.1.31 | YE105_RS00610 or WP_005163850.1 | -
Pyrophosphate:oxaloacetate carboxy-lyase (transphosphorylating) | Oxaloacetate + Diphosphate -> CO2 + Phosphoenolpyruvate + phosphate | cytosol | - | YE105_RS10415 or WP_005161631.1 | -

Subsystem: Pyruvate metabolism